One subsystem of blankName (saracardoso/Metabolic_Models), a genome-scale metabolic model of Homo sapiens: 4034 reactions and 586 genes (part 9 of 21).

1306. MAR04931
   cystine [extracellular] + glutamate [cytosol] => cystine [cytosol] + glutamate [extracellular]
   Genes: SLC7A11 and SLC3A2
   Evidence: PMID 14770309, 14770310

1307. MAR04932
   glutamate [extracellular] + H+ [extracellular] + K+ [cytosol] + 3 Na+ [extracellular] => glutamate [cytosol] + H+ [cytosol] + K+ [extracellular] + 3 Na+ [cytosol]
   Genes: SLC1A3 or SLC1A6 or SLC1A1 or SLC1A2 or SLC1A7
   Evidence: PMID 14530974 Closed in the default model.

1308. MAR05332
   ATP [cytosol] + glutamate [cytosol] + H2O [cytosol] => ADP [cytosol] + glutamate [extracellular] + H+ [cytosol] + Pi [cytosol]
   Genes: SLC17A6 or SLC17A7 or SLC17A8 Closed in the default model.

1309. MAR05330
   glutamate [extracellular] + Na+ [extracellular] => glutamate [cytosol] + Na+ [cytosol]
   Genes: SLC1A3 or SLC1A6 or SLC1A1 or SLC1A2 or SLC1A7 or SLC6A19 or SLC25A20
   Evidence: PMID 10823827 Closed in the default model.

1310. MAR03825
   aspartate [mitochondria] + glutamate [cytosol] + H+ [inner mitochondria] => aspartate [cytosol] + glutamate [mitochondria] + H+ [mitochondria]
   Genes: SLC25A13 or SLC25A12
   Evidence: PMID 14598172, 18406340 Closed in the default model.

1311. MAR09737
   aspartate [cytosol] => aspartate [extracellular] Closed in the default model.

1312. MAR05328
   aspartate [extracellular] + Na+ [extracellular] => aspartate [cytosol] + Na+ [cytosol]
   Genes: SLC1A3 or SLC1A6 or SLC1A1 or SLC1A2 or SLC25A20
   Evidence: PMID 10823827 Closed in the default model.

1313. MAR03863
   3-sulfinoalanine [cytosol] + aspartate [mitochondria] <=> 3-sulfinoalanine [mitochondria] + aspartate [cytosol]
   Genes: SLC25A13 or SLC25A12

1314. MAR03864
   3-sulfinoalanine [mitochondria] + glutamate [cytosol] + H+ [inner mitochondria] => 3-sulfinoalanine [cytosol] + glutamate [mitochondria] + H+ [mitochondria]
   Genes: SLC25A13 or SLC25A12 Closed in the default model.

1315. MAR05447
   aspartate [extracellular] + H+ [extracellular] + K+ [cytosol] + 3 Na+ [extracellular] => aspartate [cytosol] + H+ [cytosol] + K+ [extracellular] + 3 Na+ [cytosol]
   Genes: SLC1A3 or SLC1A6 or SLC1A1 or SLC1A2 or SLC1A7
   Evidence: PMID 14530974 Closed in the default model.

1316. Aspartate Intake by System Asct-1 Transporter
   aspartate [extracellular] + Na+ [extracellular] + proline [cytosol] => aspartate [cytosol] + Na+ [cytosol] + proline [extracellular]
   Genes: SLC1A4
   Evidence: PMID 14502423, 11824937

1317. MAR08938
   2 Na+ [extracellular] + proline [extracellular] => 2 Na+ [cytosol] + proline [cytosol]
   Genes: SLC6A7 Closed in the default model.

1318. MAR05125
   proline [cytosol] + H+ [inner mitochondria] => H+ [mitochondria] + proline [mitochondria]
   Evidence: PMID 11004451 Closed in the default model.

1319. MAR05126
   proline [mitochondria] + H+ [inner mitochondria] => H+ [mitochondria] + proline [cytosol] Closed in the default model.

1320. Transport of L-Proline   via Proton Symport, Reversible, Lysosomal, EC 1.14.11.2
   H+ [lysosome] + proline [lysosome] <=> H+ [cytosol] + proline [cytosol]
   Genes: SLC36A1
   Evidence: PMID 11390972, 11959859

1321. Transport of L-Proline, Mitochondrial, EC 1.5.99.8
   proline [cytosol] => proline [mitochondria] Closed in the default model.

1322. Glutamate Intake by System Asct-1 Transporter
   glutamate [extracellular] + Na+ [extracellular] + proline [cytosol] => glutamate [cytosol] + Na+ [cytosol] + proline [extracellular]
   Genes: SLC1A4
   Evidence: PMID 14502423, 11824937

1323. MAR05122
   glutamate [cytosol] + H+ [cytosol] => glutamate [mitochondria] + H+ [mitochondria]
   Genes: SLC25A22 or SLC25A18
   Evidence: PMID 14598172, 8132483 Closed in the default model.

1324. MAR08888
   glutamate [cytosol] => glutamate [endoplasmic reticulum] Closed in the default model.

1325. Orotate-Glutamate Antiport, EC 3.1.1.31
   glutamate [cytosol] + orotate [extracellular] <=> glutamate [extracellular] + orotate [cytosol]
   Genes: SLC22A7

1326. Glutamate Transport by B0At3
   chloride [extracellular] + glutamate [extracellular] + Na+ [extracellular] => chloride [cytosol] + glutamate [cytosol] + Na+ [cytosol]
   Genes: CLTRN and SLC6A18 Closed in the default model.

1327. MAR04875
   orotate [cytosol] => orotate [extracellular]
   Evidence: PMID 7419607 Closed in the default model.

1328. Orotate Transporter
   H+ [extracellular] + orotate [extracellular] => H+ [cytosol] + orotate [cytosol]
   Evidence: PMID 21749716 Closed in the default model.

1329. MAR09617
   chloride [extracellular] + Na+ [extracellular] + proline [extracellular] => chloride [cytosol] + Na+ [cytosol] + proline [cytosol]
   Genes: SLC6A7 Closed in the default model.

1330. Transport of L-Proline by the Apical Imino Amino Acid Transporters
   chloride [extracellular] + 2 Na+ [extracellular] + proline [extracellular] => chloride [cytosol] + 2 Na+ [cytosol] + proline [cytosol]
   Genes: CLTRN and SLC6A20
   Evidence: PMID 19657969, 15632147, 18195088, 18400692 Closed in the default model.

1331. MAR05951
   ornithine [extracellular] + valine [cytosol] => ornithine [cytosol] + valine [extracellular]
   Genes: SLC7A9 and SLC7A6 and SLC3A1
   Evidence: PMID 14770309, 14770310 Closed in the default model.

1332. MAR05314
   Na+ [extracellular] + valine [extracellular] => Na+ [cytosol] + valine [cytosol]
   Genes: SLC6A15 or SLC6A19 or SLC6A14
   Evidence: PMID 12930836, 17322374 Closed in the default model.

1333. MAR05089
   valine [cytosol] => valine [extracellular]
   Genes: (SLC7A8 and SLC3A2) or SLC7A2 or SLC7A5 or SLC36A1 or SLC7A1 or SLC43A1 or SLC7A7 or SLC7A3 or SLC43A2
   Evidence: PMID 12930836, 16288981, 911815, 10049700, 10574970, 11389679, 11557028, 11564694, 12824232, 14574404 Closed in the default model.

1334. MAR05529
   tryptophan [cytosol] + valine [extracellular] => tryptophan [extracellular] + valine [cytosol]
   Genes: SLC7A5 or ABCA1
   Evidence: PMID 14770309, 14770310 Closed in the default model.

1335. MAR05317
   Na+ [extracellular] + tryptophan [extracellular] => Na+ [cytosol] + tryptophan [cytosol]
   Genes: SLC6A19 or SLC6A14 Closed in the default model.

1336. MAR05080
   tryptophan [cytosol] => tryptophan [extracellular]
   Genes: (SLC7A8 and SLC3A2) or SLC7A2 or SLC7A5 or SLC16A10 or SLC36A1 or SLC7A1 or SLC43A1 or SLC7A7 or SLC7A3 or SLC43A2
   Evidence: PMID 12930836, 16288981, 911815, 10049700, 10574970, 11389679, 11557028, 11564694, 12824232, 14574404 Closed in the default model.

1337. MAR05524
   tryptophan [cytosol] + tyrosine [extracellular] <=> tryptophan [extracellular] + tyrosine [cytosol]
   Genes: SLC7A5
   Evidence: PMID 14770309, 14770310

1338. MAR05668
   Na+ [extracellular] + tryptophan [extracellular] + tyrosine [cytosol] => Na+ [cytosol] + tryptophan [cytosol] + tyrosine [extracellular]
   Genes: SLC7A6 or SLC7A5
   Evidence: PMID 14770309, 14770310

1339. MAR05697
   Na+ [extracellular] + tryptophan [cytosol] + tyrosine [extracellular] => Na+ [cytosol] + tryptophan [extracellular] + tyrosine [cytosol]
   Genes: SLC7A6
   Evidence: PMID 14770309, 14770310 Closed in the default model.

1340. MAR05673
   Na+ [extracellular] + tryptophan [extracellular] + valine [cytosol] => Na+ [cytosol] + tryptophan [cytosol] + valine [extracellular]
   Genes: SLC7A6 or SLC7A5
   Evidence: PMID 14770309, 14770310

1341. MAR05772
   Na+ [extracellular] + tryptophan [cytosol] + valine [extracellular] => Na+ [cytosol] + tryptophan [extracellular] + valine [cytosol]
   Genes: SLC7A6
   Evidence: PMID 14770309, 14770310 Closed in the default model.

1342. Transport of L-Tryptophan by Atb0 Transporter
   chloride [extracellular] + 2 Na+ [extracellular] + tryptophan [extracellular] => chloride [cytosol] + 2 Na+ [cytosol] + tryptophan [cytosol]
   Genes: SLC6A14
   Evidence: PMID 18195088 Closed in the default model.

1343. Transport of 3-Hydroxy-L-Kynurenine
   tryptophan [cytosol] + 3-hydroxy-L-kynurenine [extracellular] <=> 3-hydroxy-L-kynurenine [cytosol] + tryptophan [extracellular]
   Genes: SLC7A5

1344. Tyrptophan Transport by B0At3
   chloride [extracellular] + Na+ [extracellular] + tryptophan [extracellular] => chloride [cytosol] + Na+ [cytosol] + tryptophan [cytosol]
   Genes: CLTRN and SLC6A18 Closed in the default model.

1345. MAR05546
   tyrosine [cytosol] + valine [extracellular] <=> tyrosine [extracellular] + valine [cytosol]
   Genes: SLC7A5
   Evidence: PMID 14770309, 14770310

1346. MAR05318
   Na+ [extracellular] + tyrosine [extracellular] => Na+ [cytosol] + tyrosine [cytosol]
   Genes: SLC6A19 or SLC6A14 Closed in the default model.

1347. MAR05074
   tyrosine [cytosol] => tyrosine [extracellular]
   Genes: (SLC7A8 and SLC3A2) or SLC7A2 or SLC7A5 or SLC16A10 or SLC36A1 or SLC7A1 or SLC43A1 or SLC7A7 or SLC7A3 or SLC43A2
   Evidence: PMID 12930836, 16288981, 911815, 10049700, 10574970, 11389679, 11557028, 11564694, 12824232, 14574404 Closed in the default model.

1348. MAR05703
   Na+ [extracellular] + tyrosine [extracellular] + valine [cytosol] => Na+ [cytosol] + tyrosine [cytosol] + valine [extracellular]
   Genes: SLC7A6
   Evidence: PMID 14770309, 14770310 Closed in the default model.

1349. MAR05774
   Na+ [extracellular] + tyrosine [cytosol] + valine [extracellular] => Na+ [cytosol] + tyrosine [extracellular] + valine [cytosol]
   Genes: SLC7A6
   Evidence: PMID 14770309, 14770310 Closed in the default model.

1350. Transport of L-Tyrosine by Atb0 Transporter
   chloride [extracellular] + 2 Na+ [extracellular] + tyrosine [extracellular] => chloride [cytosol] + 2 Na+ [cytosol] + tyrosine [cytosol]
   Genes: SLC6A14
   Evidence: PMID 18195088 Closed in the default model.

1351. MAR05099
   tyrosine [cytosol] + H+ [inner mitochondria] => H+ [mitochondria] + tyrosine [mitochondria]
   Evidence: PMID 12930836, 16288981, 911815, 10049700, 10574970, 11389679, 11557028, 11564694, 12824232, 14574404 Closed in the default model.

1352. Vesicular Transport
   tyrosine [cytosol] => tyrosine [mitochondria]
   Evidence: PMID 10049700, 10574970, 11389679, 11557028, 11564694, 12824232, 12930836, 14574404, 16288981, 911815 Closed in the default model.

1353. Tyrosine Transport by B0At3
   chloride [extracellular] + Na+ [extracellular] + tyrosine [extracellular] => chloride [cytosol] + Na+ [cytosol] + tyrosine [cytosol]
   Genes: CLTRN and SLC6A18 Closed in the default model.

1354. MAR05794
   Na+ [extracellular] + threonine [extracellular] + valine [cytosol] => Na+ [cytosol] + threonine [cytosol] + valine [extracellular]
   Genes: SLC7A6
   Evidence: PMID 14770309, 14770310 Closed in the default model.

1355. MAR05779
   Na+ [extracellular] + threonine [cytosol] + valine [extracellular] => Na+ [cytosol] + threonine [extracellular] + valine [cytosol]
   Genes: SLC7A6
   Evidence: PMID 14770309, 14770310 Closed in the default model.

1356. Transport of L-Threonine by Atb0 Transporter
   chloride [extracellular] + 2 Na+ [extracellular] + threonine [extracellular] => chloride [cytosol] + 2 Na+ [cytosol] + threonine [cytosol]
   Genes: SLC6A14
   Evidence: PMID 18195088 Closed in the default model.

1357. MAR05952
   ornithine [extracellular] + threonine [cytosol] => ornithine [cytosol] + threonine [extracellular]
   Genes: SLC7A9 and SLC7A6 and SLC3A1
   Evidence: PMID 14770309, 14770310 Closed in the default model.

1358. MAR05117
   threonine [cytosol] => threonine [mitochondria]
   Evidence: PMID 911815, 12930836, 16288981 Closed in the default model.

1359. MAR05118
   valine [cytosol] + H+ [inner mitochondria] => H+ [mitochondria] + valine [mitochondria] Closed in the default model.

1360. Valine Reversible Mitochondrial Transport
   valine [cytosol] <=> valine [mitochondria]
   Evidence: PMID 11004451

1361. MAR09598
   chloride [extracellular] + 2 Na+ [extracellular] + valine [extracellular] => chloride [cytosol] + 2 Na+ [cytosol] + valine [cytosol]
   Genes: SLC6A9 or SLC6A14 Closed in the default model.

1362. Valine Transport by B0At3
   chloride [extracellular] + Na+ [extracellular] + valine [extracellular] => chloride [cytosol] + Na+ [cytosol] + valine [cytosol]
   Genes: CLTRN and SLC6A18 Closed in the default model.

1363. MAR08917
   lysine [extracellular] + Na+ [extracellular] => lysine [cytosol] + Na+ [cytosol]
   Genes: SLC22A5 or SLC6A14 Closed in the default model.

1364. MAR09596
   chloride [extracellular] + lysine [extracellular] + 2 Na+ [extracellular] => chloride [cytosol] + lysine [cytosol] + 2 Na+ [cytosol]
   Genes: SLC6A9 or SLC6A14 Closed in the default model.

1365. MAR05115
   phenylalanine [cytosol] + H+ [inner mitochondria] => H+ [mitochondria] + phenylalanine [mitochondria]

1366. MAR05116
   phenylalanine [mitochondria] + H+ [inner mitochondria] => H+ [mitochondria] + phenylalanine [cytosol] Closed in the default model.

1367. MAR06325
   histidine [cytosol] + H+ [inner mitochondria] => H+ [mitochondria] + histidine [mitochondria]
   Genes: SLC25A2 Closed in the default model.

1368. MAR06326
   histidine [mitochondria] + H+ [inner mitochondria] => H+ [mitochondria] + histidine [cytosol]
   Genes: SLC25A2
   Evidence: PMID 14598172, 8132483 Closed in the default model.

1369. MAR06384
   H+ [cytosol] + histidine [extracellular] + Na+ [extracellular] => H+ [extracellular] + histidine [cytosol] + Na+ [cytosol]
   Genes: SLC38A5 or SLC38A2 or SLC6A14
   Evidence: PMID 12845534

1370. MAR09593
   chloride [extracellular] + histidine [extracellular] + 2 Na+ [extracellular] => chloride [cytosol] + histidine [cytosol] + 2 Na+ [cytosol]
   Genes: SLC6A9 or SLC6A14 Closed in the default model.

1371. MAR04982
   sarcosine [cytosol] <=> sarcosine [extracellular]
   Evidence: PMID 11004451, 4684694, 5096515, 7388024

1372. MAR08731
   sarcosine [cytosol] <=> sarcosine [mitochondria]

1373. MAR03850
   sarcosine [cytosol] => sarcosine [peroxisome] Closed in the default model.

1374. MAR05101
   glutamine [cytosol] + H+ [inner mitochondria] => glutamine [mitochondria] + H+ [mitochondria]
   Evidence: PMID 11004451, 2015813 Closed in the default model.

1375. MAR05102
   glutamine [mitochondria] + H+ [inner mitochondria] => glutamine [cytosol] + H+ [mitochondria] Closed in the default model.

1376. L-Glutamine Transport via Electroneutral Transporter
   glutamine [cytosol] => glutamine [mitochondria]

1377. MAR06380
   glutamine [extracellular] + H+ [cytosol] + Na+ [extracellular] => glutamine [cytosol] + H+ [extracellular] + Na+ [cytosol]
   Genes: SLC38A5 or SLC38A1 or SLC38A2 or SLC38A4 or SLC6A14
   Evidence: PMID 12845534 Closed in the default model.

1378. Transport of L-Glutamine by Atb0 Transporter
   chloride [extracellular] + glutamine [extracellular] + 2 Na+ [extracellular] => chloride [cytosol] + glutamine [cytosol] + 2 Na+ [cytosol]
   Genes: SLC6A14
   Evidence: PMID 18195088 Closed in the default model.

1379. Glutamine Transport by B0At3
   chloride [extracellular] + glutamine [extracellular] + Na+ [extracellular] => chloride [cytosol] + glutamine [cytosol] + Na+ [cytosol]
   Genes: CLTRN and SLC6A18 Closed in the default model.

1380. MAR06377
   cysteine [extracellular] + Na+ [extracellular] => cysteine [cytosol] + Na+ [cytosol]
   Genes: SLC6A15 or SLC1A5 or SLC1A4 or SLC38A4 or SLC6A19 or SLC6A14
   Evidence: PMID 12845534, 10823827, 11452978, 15632147 Closed in the default model.

1381. MAR09599
   chloride [extracellular] + cysteine [extracellular] + 2 Na+ [extracellular] => chloride [cytosol] + cysteine [cytosol] + 2 Na+ [cytosol]
   Genes: SLC6A9 or SLC6A14 Closed in the default model.

1382. Transport of L-Cysteine with Symport of Sodium And Antiport of Proton by Snat5 Transporter
   cysteine [extracellular] + H+ [cytosol] + Na+ [extracellular] => cysteine [cytosol] + H+ [extracellular] + Na+ [cytosol]
   Genes: SLC38A5
   Evidence: PMID 12845534, 4652039, 18195088 Closed in the default model.

1383. Cysteine Transport by B0At3
   chloride [extracellular] + cysteine [extracellular] + Na+ [extracellular] => chloride [cytosol] + cysteine [cytosol] + Na+ [cytosol]
   Genes: CLTRN and SLC6A18 Closed in the default model.

1384. Diffusion of Putriscine into the Endothelial Cells
   putrescine [extracellular] => putrescine [cytosol]
   Evidence: PMID 9505881, 11564949 Closed in the default model.

1385. MAR04959
   putrescine [cytosol] <=> putrescine [mitochondria]
   Evidence: PMID 1526979

1386. Transport of Hydroxy-Proline
   alanine [extracellular] + Na+ [extracellular] + trans-4-hydroxy-L-proline [cytosol] => alanine [cytosol] + Na+ [cytosol] + trans-4-hydroxy-L-proline [extracellular]
   Genes: SLC1A4
   Evidence: PMID 14502423, 17475673

1387. Transport of L-Oh-Proline by the Apical Imino Amino Acid Transporters in Kidney And Intestine
   chloride [extracellular] + 2 Na+ [extracellular] + trans-4-hydroxy-L-proline [extracellular] => chloride [cytosol] + 2 Na+ [cytosol] + trans-4-hydroxy-L-proline [cytosol]
   Genes: CLTRN and SLC6A20
   Evidence: PMID 19657969, 15632147, 18195088, 18400692, 19184091

1388. Transport of Trans-4-Hydroxy-L-Proline
   trans-4-hydroxy-L-proline [extracellular] <=> trans-4-hydroxy-L-proline [mitochondria]

1389. Alanine Transport by B0At3
   alanine [extracellular] + chloride [extracellular] + Na+ [extracellular] => alanine [cytosol] + chloride [cytosol] + Na+ [cytosol]
   Genes: CLTRN and SLC6A18 Closed in the default model.

1390. MAR09601
   beta-alanine [extracellular] + chloride [extracellular] + 2 Na+ [extracellular] => beta-alanine [cytosol] + chloride [cytosol] + 2 Na+ [cytosol]
   Genes: SLC6A6 or SLC6A9 or SLC6A14 Closed in the default model.

1391. MAR07736
   ATP [cytosol] + 3 beta-alanine [cytosol] + H2O [cytosol] => ADP [cytosol] + 3 beta-alanine [extracellular] + H+ [cytosol] + Pi [cytosol]
   Genes: SLC32A1

1392. MAR04952
   beta-alanine [extracellular] => beta-alanine [cytosol]
   Evidence: PMID 10721894, 11787643, 12269802, 12504794, 16955229, 17401668, 18599538, 3132542, 487087, 551321, 6418146, 7731061, 8010975, 8382624, 8654117, 8899554, 911815, 917262 Closed in the default model.

1393. MAR04953
   beta-alanine [cytosol] <=> beta-alanine [mitochondria]
   Evidence: PMID 10721894, 11787643, 12269802, 12504794, 16955229, 17401668, 18599538, 3132542, 487087, 551321, 6418146, 7731061, 8010975, 8382624, 8654117, 8899554, 911815, 917262

1394. B-Alanine Secretion via Secretory Vesicle (ATP Driven), EC 2.3.1.65
   ATP [cytosol] + beta-alanine [cytosol] + H2O [cytosol] => ADP [cytosol] + beta-alanine [extracellular] + H+ [cytosol] + Pi [cytosol]
   Genes: SLC32A1
   Evidence: PMID 12750892, 15383652 Closed in the default model.

1395. MAR09602
   beta-alanine [extracellular] + 2 chloride [extracellular] + 3 Na+ [extracellular] => beta-alanine [cytosol] + 2 chloride [cytosol] + 3 Na+ [cytosol]
   Genes: SLC6A12 Closed in the default model.

1396. Transport of Beta Alanine by Pat1 in Renal And Intestinal Cells
   beta-alanine [extracellular] + H+ [extracellular] => beta-alanine [cytosol] + H+ [cytosol]
   Genes: SLC36A1
   Evidence: PMID 17123464, 18400692, 11390972, 15345686, 18195088 Closed in the default model.

1397. MAR09603
   betaine [extracellular] + 2 chloride [extracellular] + 3 Na+ [extracellular] => betaine [cytosol] + 2 chloride [cytosol] + 3 Na+ [cytosol]
   Genes: SLC6A12 Closed in the default model.

1398. MAR09604
   4-aminobutyrate [extracellular] + 2 chloride [extracellular] + 3 Na+ [extracellular] => 4-aminobutyrate [cytosol] + 2 chloride [cytosol] + 3 Na+ [cytosol]
   Genes: SLC6A12 Closed in the default model.

1399. MAR07738
   3 4-aminobutyrate [cytosol] + ATP [cytosol] + H2O [cytosol] => 3 4-aminobutyrate [extracellular] + ADP [cytosol] + H+ [cytosol] + Pi [cytosol]
   Genes: SLC32A1

1400. MAR04691
   4-aminobutyrate [extracellular] + 2 Na+ [extracellular] => 4-aminobutyrate [cytosol] + 2 Na+ [cytosol]
   Genes: SLC6A13 or SLC6A12 or SLC6A11 or SLC6A1 Closed in the default model.

1401. MAR04692
   4-aminobutyrate [cytosol] <=> 4-aminobutyrate [mitochondria]

1402. GABA Secretion via Secretory Vesicle (ATP Driven)
   4-aminobutyrate [cytosol] + ATP [cytosol] + H2O [cytosol] => 4-aminobutyrate [extracellular] + ADP [cytosol] + H+ [cytosol] + Pi [cytosol]
   Genes: SLC32A1
   Evidence: PMID 12750892, 15383652 Closed in the default model.

1403. MAR08354
   4-aminobutyrate [extracellular] + H+ [extracellular] => 4-aminobutyrate [cytosol] + H+ [cytosol]
   Genes: SLC36A1 Closed in the default model.

1404. MAR09613
   4-aminobutyrate [extracellular] + chloride [extracellular] + 2 Na+ [extracellular] => 4-aminobutyrate [cytosol] + chloride [cytosol] + 2 Na+ [cytosol]
   Genes: SLC6A13 or SLC6A11 or SLC6A1 Closed in the default model.

1405. GABA Transport by Bgt
   4-aminobutyrate [extracellular] + chloride [extracellular] + Na+ [extracellular] => 4-aminobutyrate [cytosol] + chloride [cytosol] + Na+ [cytosol]
   Genes: SLC6A12 Closed in the default model.

1406. MAR09620
   chloride [extracellular] + choline [extracellular] + Na+ [extracellular] => chloride [cytosol] + choline [cytosol] + Na+ [cytosol]
   Genes: SLC5A7 Closed in the default model.

1407. MAR04954
   choline [cytosol] <=> choline [extracellular]
   Genes: SLC44A1 or SLC22A2 or SLC44A2 or SLC44A5 or SLC44A3 or SLC22A1 or SLC22A5 or SLC44A4
   Evidence: PMID 16636297, 18632827, 8707261

1408. MAR07734
   choline [extracellular] + Na+ [extracellular] => choline [cytosol] + Na+ [cytosol]
   Genes: SLC5A7 Closed in the default model.

1409. MAR08657
   choline [cytosol] => choline [mitochondria] Closed in the default model.

1410. MAR08361
   choline [cytosol] => choline [nucleus] Closed in the default model.

1411. MAR08524
   choline [cytosol] => choline [Golgi apparatus] Closed in the default model.

1412. MAR08526
   choline [cytosol] => choline [endoplasmic reticulum] Closed in the default model.

1413. Chloride Transport via Hydroxide Antiport (2:1), EC 2.7.3.2
   2 chloride [extracellular] + H2O [cytosol] => 2 chloride [cytosol] + H2O [extracellular]
   Genes: SLC26A6
   Evidence: PMID 12759755

1414. Neurotransmitter:Sodium Symporter (Nss) Tcdb:2.A.22.3.3, EC 2.3.1.86
   chloride [extracellular] + Na+ [extracellular] + taurine [extracellular] => chloride [cytosol] + Na+ [cytosol] + taurine [cytosol]
   Genes: SLC6A6
   Evidence: PMID 12719981

1415. MAR04986
   taurine [cytosol] <=> taurine [peroxisome]
   Genes: SLC6A6

1416. MAR05452
   Na+ [cytosol] + taurine [cytosol] <=> Na+ [peroxisome] + taurine [peroxisome]
   Genes: SLC6A6

1417. Secretion of Taurine
   taurine [cytosol] => taurine [extracellular]
   Evidence: PMID 14992263

1418. MAR05451
   2 Na+ [extracellular] + taurine [extracellular] => 2 Na+ [cytosol] + taurine [cytosol]
   Genes: SLC6A6

1419. Transport of Taurine by Pat1
   H+ [extracellular] + taurine [extracellular] => H+ [cytosol] + taurine [cytosol]
   Genes: SLC36A1
   Evidence: PMID 19074966, 18195088, 18400692, 15345686, 17123464, 11416204 Closed in the default model.

1420. Transport of Guanidinoacetic Acid
   chloride [extracellular] + 2 Na+ [extracellular] + guanidinoacetate [extracellular] => chloride [cytosol] + guanidinoacetate [cytosol] + 2 Na+ [cytosol] Closed in the default model.

1421. Transport of Guanidinoacetic Acid
   guanidinoacetate [extracellular] <=> guanidinoacetate [cytosol]

1422. Transport of 3-Ureidopropionate
   chloride [extracellular] + 2 Na+ [extracellular] + 3-ureidopropionate [extracellular] => 3-ureidopropionate [cytosol] + chloride [cytosol] + 2 Na+ [cytosol] Closed in the default model.

1423. MAR04944
   formate [cytosol] <=> formate [mitochondria]
   Genes: SLC19A1
   Evidence: PMID 11300510, 16171773, 18288723, 3768436, 911815

1424. MAR08871
   formate [cytosol] <=> formate [nucleus]

1425. MAR04942
   formate [cytosol] <=> formate [endoplasmic reticulum]
   Genes: SLC19A1
   Evidence: PMID 11300510, 16171773, 18288723, 3768436, 911815

1426. Pyruvate Transport by Smct1
   Na+ [extracellular] + pyruvate [extracellular] => Na+ [cytosol] + pyruvate [cytosol]
   Genes: SLC5A8 Closed in the default model.

1427. MAR06013
   2-hydroxybutyrate [cytosol] + retinoate [extracellular] => 2-hydroxybutyrate [extracellular] + retinoate [cytosol]
   Genes: SLC16A8 or SLC16A6 or SLC16A7 or SLC16A3 or SLC16A1 or SLC16A4 or SLC16A5
   Evidence: PMID 12739169 Closed in the default model.

1428. MAR04977
   acetoacetate [cytosol] + H+ [cytosol] => acetoacetate [mitochondria] + H+ [mitochondria]
   Genes: SLC16A1
   Evidence: PMID 12739169, 18305372

1429. Acetoacetate Intracellular Transport Unknown Mechanism, EC 2.3.1.16
   acetoacetate [cytosol] <=> acetoacetate [peroxisome]

1430. MAR06053
   (R)-3-hydroxybutanoate [cytosol] + retinoate [extracellular] => (R)-3-hydroxybutanoate [extracellular] + retinoate [cytosol]
   Genes: SLC16A8 or SLC16A6 or SLC16A7 or SLC16A3 or SLC16A1 or SLC16A4 or SLC16A5
   Evidence: PMID 12739169 Closed in the default model.

1431. MAR05016
   (R)-3-hydroxybutanoate [cytosol] + H+ [cytosol] => (R)-3-hydroxybutanoate [mitochondria] + H+ [mitochondria]
   Genes: SLC16A1
   Evidence: PMID 12739169, 18305372

1432. MAR05015
   (R)-3-hydroxybutanoate [mitochondria] + H+ [inner mitochondria] => (R)-3-hydroxybutanoate [cytosol] + H+ [mitochondria]

1433. Transport of L-2-Aminoadipate
   L-2-aminoadipate [extracellular] <=> L-2-aminoadipate [cytosol]

1434. MAR05442
   ATP [cytosol] + GSH [cytosol] + H2O [cytosol] => ADP [cytosol] + GSH [extracellular] + H+ [cytosol] + Pi [cytosol]
   Genes: ABCC5 Closed in the default model.

1435. MAR06231
   GSH [cytosol] + HCO3- [cytosol] + prostaglandin D2 [extracellular] => GSH [extracellular] + HCO3- [extracellular] + prostaglandin D2 [cytosol]
   Genes: SLCO2A1
   Evidence: PMID 11076394, 11076396, 14579113 Closed in the default model.

1436. MAR06236
   GSH [cytosol] + HCO3- [cytosol] + prostaglandin F2alpha [extracellular] => GSH [extracellular] + HCO3- [extracellular] + prostaglandin F2alpha [cytosol]
   Genes: SLCO2A1
   Evidence: PMID 11076394, 11076396, 14579113 Closed in the default model.

1437. MAR04940
   GSH [cytosol] + Pi [mitochondria] => GSH [mitochondria] + Pi [cytosol]
   Genes: SLC25A10
   Evidence: PMID 15845418, 16600197, 9639574 Closed in the default model.

1438. MAR09014
   GSH [cytosol] => GSH [peroxisome]

1439. MAR01035
   GSH [cytosol] <=> GSH [endoplasmic reticulum]

1440. Utilized Transport, EC 1.8.1.9
   GSH [cytosol] => GSH [extracellular]
   Evidence: PMID 15845416 Closed in the default model.

1441. MAR08660
   cholate [extracellular] + 2 Na+ [extracellular] => cholate [cytosol] + 2 Na+ [cytosol]
   Genes: SLC10A1 or SLC10A2 Closed in the default model.

1442. MAR01666, EC 6.2.1.7
   cholate [mitochondria] => cholate [cytosol]
   Genes: SLC27A5 or SLC27A2
   Evidence: PMID 12543708

1443. MAR01679
   5beta-cholestane-3alpha,7alpha-diol [cytosol] => 5beta-cholestane-3alpha,7alpha-diol [mitochondria]
   Evidence: PMID 12543708 Closed in the default model.

1444. MAR01694, EC 2.3.1.176, 2.3.1.16
   3alpha,7alpha-dihydroxy-5beta-cholestanate [cytosol] => 3alpha,7alpha-dihydroxy-5beta-cholestanate [mitochondria]
   Genes: ACAA1 or HADHB or MYO5B or ACAA2
   Evidence: PMID 12543708 Closed in the default model.

1445. Lipid, Flip-Flop Intracellular Transport, EC 4.1.1.34
   3alpha,7alpha-dihydroxy-5beta-cholestanate [mitochondria] => 3alpha,7alpha-dihydroxy-5beta-cholestanate [peroxisome]
   Evidence: PMID 12840657 Closed in the default model.

1446. MAR01695
   3alpha,7alpha-dihydroxy-5beta-cholestanate [cytosol] <=> 3alpha,7alpha-dihydroxy-5beta-cholestanate [endoplasmic reticulum]
   Evidence: PMID 12543708

1447. MAR01696
   3alpha,7alpha-dihydroxy-5beta-cholestanate [cytosol] + ATP [cytosol] + H2O [cytosol] => 3alpha,7alpha-dihydroxy-5beta-cholestanate [peroxisome] + ADP [cytosol] + H+ [cytosol] + Pi [cytosol]
   Genes: ABCD3
   Evidence: PMID 17173541

1448. MAR01701
   25(R)DHCA-CoA [cytosol] <=> 25(R)DHCA-CoA [peroxisome]
   Evidence: PMID 12543708

1449. MAR01702
   25(R)DHCA-CoA [endoplasmic reticulum] + 2 ATP [endoplasmic reticulum] + 2 H2O [endoplasmic reticulum] => 25(R)DHCA-CoA [peroxisome] + 2 ADP [endoplasmic reticulum] + 2 H+ [endoplasmic reticulum] + 2 Pi [endoplasmic reticulum]
   Evidence: PMID 12543708, 17034878 Closed in the default model.

1450. MAR01717
   chenodeoxycholoyl-CoA [cytosol] <=> chenodeoxycholoyl-CoA [peroxisome]
   Evidence: PMID 10884298, 6469982

1451. MAR01725
   chenodeoxycholoyl-CoA [cytosol] <=> chenodeoxycholoyl-CoA [endoplasmic reticulum]
   Evidence: PMID 10884298, 6469982

1452. MAR01744
   5beta-cholestan-3alpha,7alpha,12alpha,24(S)-tetrol [cytosol] => 5beta-cholestan-3alpha,7alpha,12alpha,24(S)-tetrol [mitochondria]
   Evidence: PMID 12543708

1453. MAR01745
   5beta-cholestan-3alpha,7alpha,24(S)-triol [cytosol] => 5beta-cholestan-3alpha,7alpha,24(S)-triol [mitochondria]
   Evidence: PMID 12543708

1454. MAR01752
   tetraHCA [mitochondria] => tetraHCA [cytosol]
   Evidence: PMID 12543708

1455. MAR01753
   3,7,24THCA [mitochondria] => 3,7,24THCA [cytosol]
   Evidence: PMID 12543708

1456. MAR01758
   25(R)TetraHCA-CoA [cytosol] => 25(R)TetraHCA-CoA [peroxisome]
   Evidence: PMID 12543708

1457. MAR01759
   3,7,24THCA-CoA [cytosol] => 3,7,24THCA-CoA [peroxisome]
   Evidence: PMID 12543708

1458. MAR01764
   27-hydroxycholesterol [cytosol] => 27-hydroxycholesterol [mitochondria] Closed in the default model.

1459. MAR01772
   5beta-cholestane-3alpha,7alpha,12alpha,26-tetrol [cytosol] => 5beta-cholestane-3alpha,7alpha,12alpha,26-tetrol [mitochondria]
   Evidence: PMID 12543708 Closed in the default model.

1460. MAR01774
   5beta-cholestane-3alpha,7alpha,26-triol [cytosol] => 5beta-cholestane-3alpha,7alpha,26-triol [mitochondria]
   Evidence: PMID 12543708 Closed in the default model.

1461. MAR01854
   chenodiol [cytosol] <=> chenodiol [endoplasmic reticulum]
   Evidence: PMID 15975683

1462. MAR01857
   2 ATP [peroxisome] + 2 H2O [peroxisome] + taurocholate [peroxisome] => 2 ADP [peroxisome] + 2 H+ [peroxisome] + 2 Pi [peroxisome] + taurocholate [extracellular]
   Evidence: PMID 12663868, 14716480, 15209530, 15297262, 1599411, 17416343, 9068608 Closed in the default model.

1463. MAR01855
   Na+ [extracellular] + taurocholate [extracellular] => Na+ [cytosol] + taurocholate [cytosol]
   Genes: SLC10A1
   Evidence: PMID 6469982 Closed in the default model.

1464. Bile Acid Intracellular Transport, EC 6.2.1.5
   taurocholate [extracellular] => taurocholate [cytosol] Closed in the default model.

1465. Bile Acid Transport by ABCa8
   ATP [cytosol] + H2O [cytosol] + taurocholate [extracellular] => ADP [cytosol] + H+ [cytosol] + Pi [cytosol] + taurocholate [cytosol]
   Genes: ABCA8 Closed in the default model.

1466. MAR01861
   2 ATP [peroxisome] + 2 H2O [peroxisome] + taurochenodeoxycholate [peroxisome] => 2 ADP [peroxisome] + 2 H+ [peroxisome] + 2 Pi [peroxisome] + taurochenodeoxycholate [extracellular]
   Evidence: PMID 15297262, 17416343

1467. Bile Acid Intracellular Transport, EC 4.2.1.17
   taurochenodeoxycholate [extracellular] => taurochenodeoxycholate [cytosol] Closed in the default model.

1468. MAR04271, EC 1.6.1.1, 1.6.1.2
   NADH [mitochondria] + NADP+ [mitochondria] + H+ [inner mitochondria] => H+ [mitochondria] + NAD+ [mitochondria] + NADPH [mitochondria]
   Genes: NNT
   Evidence: PMID 10216162, 12223207

1469. MAR00004
   1-acylglycerol-chylomicron pool [extracellular] => 1-acylglycerol-chylomicron pool [cytosol] Closed in the default model.

1470. MAR00015
   NEFA blood pool in => 0.0048 (10Z)-heptadecenoic acid + 0.0016 (11Z,14Z)-eicosadienoic acid + 0.0016 (11Z,14Z,17Z)-eicosatrienoic acid + 0.0001 (13Z)-eicosenoic acid + 0.0001 (13Z)-octadecenoic acid + 0.0001 (13Z,16Z)-docosadienoic acid + 0.0001 (4Z,7Z,10Z,13Z,16Z)-DPA + 0.0001 (6Z,9Z)-octadecadienoic acid + 0.0001 (6Z,9Z,12Z,15Z,18Z)-TPA + 0.0001 (6Z,9Z,12Z,15Z,18Z,21Z)-THA + 0.0001 (7Z)-octadecenoic acid + 0.0001 (7Z)-tetradecenoic acid + 0.0001 (9E)-tetradecenoic acid + 0.0001 (9Z,12Z,15Z,18Z)-TTA + 0.0001 (9Z,12Z,15Z,18Z,21Z)-TPA + 0.0001 10,13,16,19-docosatetraenoic acid + 0.0001 10,13,16-docosatriynoic acid + 0.0001 12,15,18,21-tetracosatetraenoic acid + 0.0001 13,16,19-docosatrienoic acid + 0.0001 7-palmitoleic acid + 0.0001 8,11-eicosadienoic acid + 0.0001 9-eicosenoic acid + 0.0001 9-heptadecylenic acid + 0.0017 adrenic acid + 0.0137 arachidonate + 0.0007 behenic acid + 0.0005 cerotic acid + 0.0001 cis-cetoleic acid + 0.0002 cis-erucic acid + 0.0001 cis-gondoic acid + 0.0001 cis-vaccenic acid + 0.0046 DHA + 0.0025 dihomo-gamma-linolenate + 0.0019 DPA + 0.0011 eicosanoate + 0.0001 elaidate + 0.002 EPA + 0.0048 gamma-linolenate + 0.0001 henicosanoic acid + 0.0034 lauric acid + 0.0012 lignocerate + 0.071 linoleate + 0.0005 linolenate + 0.0056 margaric acid + 0.0005 mead acid + 0.0283 myristic acid + 0.0003 nervonic acid + 0.0001 nonadecylic acid + 0.3746 oleate + 0.0001 omega-3-arachidonic acid + 0.2949 palmitate + 0.0686 palmitolate + 0.003 pentadecylic acid + 0.0001 physeteric acid + 0.1031 stearate + 0.0001 stearidonic acid + 0.0002 tricosanoic acid + 0.0001 tridecylic acid + 0.0001 ximenic acid  (extracellular) Closed in the default model.

1471. MAR00240
   (10Z)-heptadecenoic acid [extracellular] => (10Z)-heptadecenoic acid [cytosol]
   Genes: SLC27A6 or FABP3 or SLC27A1 or CD36 or SLC27A3 or FABP2 or FABP1 or FABP7 or FABP5 or SLC27A4 or FABP6 or FABP4 or FABP12 or FABP9

1472. MAR00243
   (10Z)-heptadecenoic acid [cytosol] + ATP [cytosol] + H2O [cytosol] => (10Z)-heptadecenoic acid [extracellular] + ADP [cytosol] + H+ [cytosol] + Pi [cytosol]
   Genes: ABCA1 Closed in the default model.

1473. MAR00428
   (11Z,14Z)-eicosadienoic acid [extracellular] => (11Z,14Z)-eicosadienoic acid [cytosol]
   Genes: SLC27A6 or FABP3 or SLC27A1 or CD36 or SLC27A3 or FABP2 or FABP1 or FABP7 or FABP5 or SLC27A4 or FABP6 or FABP4 or FABP12 or FABP9

1474. MAR00431
   (11Z,14Z)-eicosadienoic acid [cytosol] + ATP [cytosol] + H2O [cytosol] => (11Z,14Z)-eicosadienoic acid [extracellular] + ADP [cytosol] + H+ [cytosol] + Pi [cytosol]
   Genes: ABCA1 Closed in the default model.

1475. MAR00380
   (11Z,14Z,17Z)-eicosatrienoic acid [extracellular] => (11Z,14Z,17Z)-eicosatrienoic acid [cytosol]
   Genes: SLC27A6 or FABP3 or SLC27A1 or CD36 or SLC27A3 or FABP2 or FABP1 or FABP7 or FABP5 or SLC27A4 or FABP6 or FABP4 or FABP12 or FABP9

1476. MAR00383
   (11Z,14Z,17Z)-eicosatrienoic acid [cytosol] + ATP [cytosol] + H2O [cytosol] => (11Z,14Z,17Z)-eicosatrienoic acid [extracellular] + ADP [cytosol] + H+ [cytosol] + Pi [cytosol]
   Genes: ABCA1 Closed in the default model.

1477. MAR00288
   (13Z)-eicosenoic acid [extracellular] => (13Z)-eicosenoic acid [cytosol]
   Genes: SLC27A6 or FABP3 or SLC27A1 or CD36 or SLC27A3 or FABP2 or FABP1 or FABP7 or FABP5 or SLC27A4 or FABP6 or FABP4 or FABP12 or FABP9

1478. MAR00291
   (13Z)-eicosenoic acid [cytosol] + ATP [cytosol] + H2O [cytosol] => (13Z)-eicosenoic acid [extracellular] + ADP [cytosol] + H+ [cytosol] + Pi [cytosol]
   Genes: ABCA1 Closed in the default model.

1479. MAR00254
   (13Z)-octadecenoic acid [extracellular] => (13Z)-octadecenoic acid [cytosol]
   Genes: SLC27A6 or FABP3 or SLC27A1 or CD36 or SLC27A3 or FABP2 or FABP1 or FABP7 or FABP5 or SLC27A4 or FABP6 or FABP4 or FABP12 or FABP9 Closed in the default model.

1480. MAR00257
   (13Z)-octadecenoic acid [cytosol] + ATP [cytosol] + H2O [cytosol] => (13Z)-octadecenoic acid [extracellular] + ADP [cytosol] + H+ [cytosol] + Pi [cytosol]
   Genes: ABCA1 Closed in the default model.

1481. MAR00432
   (13Z,16Z)-docosadienoic acid [extracellular] => (13Z,16Z)-docosadienoic acid [cytosol]
   Genes: SLC27A6 or FABP3 or SLC27A1 or CD36 or SLC27A3 or FABP2 or FABP1 or FABP7 or FABP5 or SLC27A4 or FABP6 or FABP4 or FABP12 or FABP9 Closed in the default model.

1482. MAR00435
   (13Z,16Z)-docosadienoic acid [cytosol] + ATP [cytosol] + H2O [cytosol] => (13Z,16Z)-docosadienoic acid [extracellular] + ADP [cytosol] + H+ [cytosol] + Pi [cytosol]
   Genes: ABCA1

1483. MAR00424
   (4Z,7Z,10Z,13Z,16Z)-DPA [extracellular] => (4Z,7Z,10Z,13Z,16Z)-DPA [cytosol]
   Genes: SLC27A6 or FABP3 or SLC27A1 or CD36 or SLC27A3 or FABP2 or FABP1 or FABP7 or FABP5 or SLC27A4 or FABP6 or FABP4 or FABP12 or FABP9 Closed in the default model.

1484. MAR00427
   (4Z,7Z,10Z,13Z,16Z)-DPA [cytosol] + ATP [cytosol] + H2O [cytosol] => (4Z,7Z,10Z,13Z,16Z)-DPA [extracellular] + ADP [cytosol] + H+ [cytosol] + Pi [cytosol]
   Genes: ABCA1 Closed in the default model.

1485. MAR00274
   (6Z,9Z)-octadecadienoic acid [extracellular] => (6Z,9Z)-octadecadienoic acid [cytosol]
   Genes: SLC27A6 or FABP3 or SLC27A1 or CD36 or SLC27A3 or FABP2 or FABP1 or FABP7 or FABP5 or SLC27A4 or FABP6 or FABP4 or FABP12 or FABP9 Closed in the default model.

Subsystem: Transport reactions